Cardiolipin Biosynthesis CL(i-13:0/15:0/i-17:0/a-21:0) (SMP0232879)

Organism: Homo sapiens
Category: Metabolite Pathway / Metabolic

Summary
Cardiolipin (CL) is an important component of the inner mitochondrial membrane where it constitutes about 20% of the total lipid composition. It is essential for the optimal function of numerous enzymes that are involved in mitochondrial energy metabolism (Wikipedia). Cardiolipin biosynthesis occurs mainly in the mitochondria, but there also exists an alternative synthesis route for CDP-diacylglycerol that takes place in the endoplasmic reticulum. This second route may supplement this pathway. All membrane-localized enzymes are coloured dark green in the image. First, dihydroxyacetone phosphate (or glycerone phosphate) from glycolysis is used by the cytosolic enzyme glycerol-3-phosphate dehydrogenase [NAD(+)] to synthesize sn-glycerol 3-phosphate. Second, the mitochondrial outer membrane enzyme glycerol-3-phosphate acyltransferase esterifies an acyl-group to the sn-1 position of sn-glycerol 3-phosphate to form 1-acyl-sn-glycerol 3-phosphate (lysophosphatidic acid or LPA). Third, the enzyme 1-acyl-sn-glycerol-3-phosphate acyltransferase converts LPA into phosphatidic acid (PA or 1,2-diacyl-sn-glycerol 3-phosphate) by esterifying an acyl-group to the sn-2 position of the glycerol backbone. PA is then transferred to the inner mitochondrial membrane to continue cardiolipin synthesis. Fourth, magnesium-dependent phosphatidate cytidylyltransferase catalyzes the conversion of PA into CDP-diacylglycerol. Fifth, CDP-diacylglycerol--glycerol-3-phosphate 3-phosphatidyltransferase synthesizes phosphatidylglycerophosphate (PGP). Sixth, phosphatidylglycerophosphatase and protein-tyrosine phosphatase dephosphorylates PGP to form phosphatidylglycerol (PG). Last, cardiolipin synthase catalyzes the synthesis of cardiolipin by transferring a phosphatidyl group from a second CDP-diacylglycerol to PG. It requires a divalent metal cation cofactor.

Proteins
Glycerol-3-phosphate dehydrogenase [NAD(+)], cytoplasmic (GPD1, P21695); 1-Acyl-sn-glycerol-3-phosphate acyltransferase epsilon (AGPAT5, Q9NUQ2); Phosphatidate cytidylyltransferase 2 (CDS2, O95674); CDP-diacylglycerol--glycerol-3-phosphate 3-phosphatidyltransferase, mitochondrial (PGS1, Q32NB8); Phosphatidylglycerophosphatase and protein-tyrosine phosphatase 1 (PTPMT1, Q8WUK0); Cardiolipin synthase (CRLS1, Q9UJA2); Glycerol-3-phosphate acyltransferase

Genes in the diagram
GPAM

Metabolites
CDP-DG(i-17:0/a-21:0); Coenzyme A; Cytidine monophosphate; Cytidine triphosphate; Dihydroxyacetone phosphate; Glycerol 3-phosphate; Hydrogen Ion; Isotridecanoyl-CoA; LysoPA(i-13:0/0:0); NAD; NADH; Pentadecanoyl-CoA; PG(16:0/16:0); Phosphate; Pyrophosphate; Water

Reactions among these elements
1. Dihydroxyacetone phosphate + NADH => Glycerol 3-phosphate + NAD; catalysed by Glycerol-3-phosphate dehydrogenase [NAD(+)], cytoplasmic (GPD1)
2. Isotridecanoyl-CoA + Glycerol 3-phosphate => Coenzyme A + LysoPA(i-13:0/0:0); catalysed by Glycerol-3-phosphate acyltransferase (GPAM)

References
PMID 16678169, PMID 21173190, PMID 22409430, PMID 18238778, PMID 16460752, PMID 24549054, PMID 7772607, PMID 14702039, PMID 17974005